1316411.3 (emmamglass/PATHGENN): Transport
Organism: Streptococcus sp. HSISS2
44 reactions.
The model file names no subsystems; reactions are grouped by the subsystem or pathway that their identifiers have in BiGG, VMH, KEGG or MetaCyc, so a group may be only a fragment of its pathway.

- Mn2+ [extracellular] <-> Mn2+ [cytosol]. manganese transport in via permease (no H+), no gene assigned.
- 2 L-Methionine [extracellular] + 2 H+ [extracellular] <-> 2 L-Methionine [cytosol] + 2 H+ [cytosol]. Cotransport of L-methionine and H+, no gene assigned.
- Ubiquinol-8 [extracellular] + Trithionate [extracellular] <-> Ubiquinone-8 [cytosol] + Sulfite [cytosol] + H2S2O3 [cytosol]. Trithionate Reductase, no gene assigned.
- Sulfite [extracellular] + H+ [extracellular] <-> H+ [cytosol] + Sulfite [cytosol]. sulfate transport exchange via proton symport, no gene assigned.
- methymenaquinol 7 [extracellular] + Tetrathionate [extracellular] <-> methylmenaquinone 7 [cytosol] + 2 H2S2O3 [cytosol]. Tetrathionate Reductase, no gene assigned.
- Sulfite [extracellular] + 3 methymenaquinol 7 [extracellular] <-> 3 H2O [cytosol] + H2S [cytosol] + 3 methylmenaquinone 7 [cytosol]. Sulfite Reductase (methylmenaquinone), no gene assigned.
- H+ [extracellular] + Nitrite [extracellular] + 3 methymenaquinol 7 [extracellular] <-> 2 H2O [cytosol] + NH3 [cytosol] + 3 methylmenaquinone 7 [cytosol]. Nitrite Reductase (EC 1.7.2.2), no gene assigned.
- Nicotinamide [extracellular] <-> Nicotinamide [cytosol]. Nicotinamide Transport, no gene assigned.
- Inosine [extracellular] <-> Inosine [cytosol]. inosine transport via diffusion (extracellular to periplasm), no gene assigned.
- 2 NADPH [cytosol] + O2 [cytosol] + 14 H+ [cytosol] -> 2 H2O [extracellular] + 2 NADP [cytosol] + 12 H+ [extracellular]. Light_rxn_1, no gene assigned.
- 2 Phosphate [extracellular] + D-mannose-6-phosphate [extracellular] <-> 2 Phosphate [cytosol] + D-mannose-6-phosphate [cytosol]. Mannose-6-phosphate transport via phosphate antiport (periplasm), no gene assigned.
- D-mannose-6-phosphate [extracellular] + H+ [extracellular] <-> H+ [cytosol] + D-mannose-6-phosphate [cytosol]. MAN6P transport in/out via proton symport, no gene assigned.
- Deoxyuridine [extracellular] <-> Deoxyuridine [cytosol]. deoxyuridine transport via diffusion (extracellular to periplasm), no gene assigned.
- L-Tyrosine [extracellular] <-> L-Tyrosine [cytosol]. L-tyrosine transport via diffusion (extracellular to periplasm), no gene assigned.
- 2 L-Phenylalanine [extracellular] + 2 H+ [extracellular] <-> 2 L-Phenylalanine [cytosol] + 2 H+ [cytosol]. Cotransport of L-phenylalanine and H+, no gene assigned.
- Ca2+ [extracellular] + H2O [extracellular] + ATP [cytosol] <-> ADP [cytosol] + Phosphate [cytosol] + Ca2+ [cytosol] + H+ [cytosol]. calcium efflux  via ABC system (EC 3.6.3.-, 3.6.3.8, 7.2.2.h), no gene assigned.
- Sulfate [extracellular] + 2 Na+ [extracellular] <-> Sulfate [cytosol] + 2 Na+ [cytosol]. sulfate transport via sodium symport, no gene assigned.
- Pyridoxol [extracellular] <-> Pyridoxol [cytosol]. Vitamin B6 Transport (Plasma Membrane), no gene assigned.
- BIOT [extracellular] <-> BIOT [cytosol]. TRANS-RXN0-240.cp, no gene assigned.
- 2 Cl- [extracellular] + H+ [extracellular] <-> H+ [cytosol] + 2 Cl- [cytosol]. Chloride/Proton Antiport, no gene assigned.
- Thyminose [extracellular] + H2O [extracellular] + ATP [cytosol] -> ADP [cytosol] + Phosphate [cytosol] + H+ [cytosol] + Thyminose [cytosol]. Monosaccharide-Transporting Atpase (EC 3.6.3.17), no gene assigned.
- Thyminose [extracellular] <-> Thyminose [cytosol]. Trans-Rxnavi-26433.Ce.Brachyexp.2-Deoxyribose_2-Deoxyribose, no gene assigned.
- Thiamin [extracellular] <-> Thiamin [cytosol]. Thiamine transport via diffusion (extracellular to periplasm), no gene assigned.
- 2 H+ [extracellular] + 2 L-Histidine [extracellular] <-> 2 H+ [cytosol] + 2 L-Histidine [cytosol]. Cotransport of L-histidine and H+, no gene assigned.
- L-Valine [extracellular] <-> L-Valine [cytosol]. Trans-Rxnbwi-115362.Ce.Maizeexp.Val_Val, no gene assigned.
- Co2+ [extracellular] <-> Co2+ [cytosol]. cobalt (Co+2) transport via diffusion (extracellular to periplasm), no gene assigned.
- Mg [extracellular] <-> Mg [cytosol]. magnesium transport in/out via permease (no H+) (EC 1.A.35.-.-), no gene assigned.
- L-Glutamate [extracellular] + L-Proline [extracellular] <-> L-Glutamate [cytosol] + L-Proline [cytosol]. -, no gene assigned.
- Folate [extracellular] <-> Folate [cytosol]. Folate Transport (Plasma Membrane), no gene assigned.
- H+ [extracellular] + Nitrite [extracellular] + 3 Ubiquinol-8 [extracellular] -> 2 H2O [cytosol] + NH3 [cytosol] + 3 Ubiquinone-8 [cytosol]. nitrite Reductase (Ubiquinole-8, periplasm), no gene assigned.
- Riboflavin [extracellular] <-> Riboflavin [cytosol]. Riboflavin permease, no gene assigned.
- L-Tryptophan [extracellular] <-> L-Tryptophan [cytosol]. tryptophan uptake, no gene assigned.
- 2 H+ [extracellular] + 2 L-Leucine [extracellular] <-> 2 H+ [cytosol] + 2 L-Leucine [cytosol]. Cotransport of L-leucine and H+, no gene assigned.
- H+ [extracellular] + L-Asparagine [extracellular] <-> H+ [cytosol] + L-Asparagine [cytosol]. Trans-Rxnbwi-115637.Ce.Maizeexp.Asn_Asn, no gene assigned.
- L-Isoleucine [extracellular] + Na+ [extracellular] <-> L-Isoleucine [cytosol] + Na+ [cytosol]. L-Isoleucine Transport In Via Sodium Symport, no gene assigned.
- 2 L-Serine [extracellular] + 2 H+ [extracellular] <-> 2 L-Serine [cytosol] + 2 H+ [cytosol]. Cotransport of L-serine and H+, no gene assigned.
- L-Arginine [extracellular] + L-Glutamine [extracellular] <-> L-Arginine [cytosol] + L-Glutamine [cytosol]. sodium independent glutamine/arginine exchange, no gene assigned.
- 2 Glycine [extracellular] + 2 H+ [extracellular] <-> 2 Glycine [cytosol] + 2 H+ [cytosol]. Cotransport of L-glycine and H+, no gene assigned.
- 2 L-Alanine [extracellular] + 2 H+ [extracellular] <-> 2 L-Alanine [cytosol] + 2 H+ [cytosol]. Cotransport of L-alanine and H+, no gene assigned.
- H+ [extracellular] + L-Threonine [extracellular] <-> H+ [cytosol] + L-Threonine [cytosol]. Trans-Rxnbwi-115637.Ce.Maizeexp.Thr_Thr, no gene assigned.
- Fe(III)dicitrate [extracellular] + H2O [extracellular] + ATP [cytosol] <-> ADP [cytosol] + Phosphate [cytosol] + 13 H+ [cytosol] + 2 Citrate [cytosol] + fe3 [cytosol]. iron transport from ferric-dicitrate via ABC system (periplasm), no gene assigned.
- 2 H+ [extracellular] + 2 L-Cysteine [extracellular] <-> 2 H+ [cytosol] + 2 L-Cysteine [cytosol]. Cotransport of L-cysteine and H+, no gene assigned.
- L-Aspartate [extracellular] + 3 H+ [extracellular] <-> L-Aspartate [cytosol] + 3 H+ [cytosol]. L-asparate transport via proton symport (3 H), no gene assigned.
- L-Lysine [extracellular] + H+ [extracellular] <-> L-Lysine [cytosol] + H+ [cytosol]. L-Lysine Transport Out Via Proton Antiport Reversible, no gene assigned.